Sulfur metabolism in Moranella endobia (strain PCIT)
Subsystem of Path2Models BMID000000141540, a genome-scale metabolic model of Moranella endobia (strain PCIT). It holds 7 reactions and 8 genes.
The model assigns no subsystems; reactions are grouped by the KEGG pathway of their KEGG reaction, so a group may be only a fragment of its pathway. Arrows are two-way because the pipeline did not curate directions.

1. ATP:sulfate adenylyltransferase (MNXR4764_i), EC 2.7.7.4
   H(+) + ATP + sulfate <-> diphosphate(3-) + adenosine 5'-phosphosulfate  (intracellular)

2. O3-acetyl-L-serine:hydrogen-sulfide 2-amino-2-carboxyethyltransferase (MNXR30965_i), EC 2.5.1.47, 2.5.1.49, 2.5.1.65, 4.2.99.8
   acetate + L-cysteine zwitterion <-> O-acetyl-L-serine zwitterion + hydrogen sulfide  (intracellular)

3. acetyl-CoA:L-serine O-acetyltransferase (MNXR4808_i), EC 2.3.1.30
   CoA + O-acetyl-L-serine zwitterion <-> acetyl-CoA(4-) + L-serine  (intracellular)
   Genes: MEPCIT_276 or MetaCyc_GHNJ_285_MONOMER

4. hydrogen-sulfide:NADP+ oxidoreductase (MNXR32737_i), EC 1.8.1.2, 1.8.2.2
   3 H2O + 3 NADP(+) + hydrogen sulfide <-> 3 H(+) + 3 NADPH + HSO(3)(-)  (intracellular)
   Genes: MEPCIT_200 or MEPCIT_201 or MetaCyc_GHNJ_205_MONOMER or MetaCyc_GHNJ_206_MONOMER

5. adenosine 3',5'-bisphosphate,sulfite:oxidized-thioredoxin oxidoreductase (3'-phosphoadenosine-5'-phosphosulfate -forming) (MNXR4102_i), EC 1.8.4.8
   H(+) + thioredoxin disulfide + adenosine 3',5'-bisphosphate + HSO(3)(-) <-> thioredoxin + 3'-phosphoadenosine-5'-phosphosulfate  (intracellular)
   Genes: MEPCIT_199 or MetaCyc_GHNJ_204_MONOMER or MetaCyc_GHNJ_205_MONOMER or MetaCyc_GHNJ_206_MONOMER

6. Hydrogen-sulfide:ferredoxin oxidoreductase (MNXR56739_i), EC 1.8.7.1
   8 H(+) + 3 reduced ferredoxin + HSO(3)(-) <-> 3 oxidized ferredoxin + 3 H2O + hydrogen sulfide  (intracellular)
   Genes: MEPCIT_200 or MEPCIT_201 or MetaCyc_GHNJ_205_MONOMER or MetaCyc_GHNJ_206_MONOMER

7. hydrogen-sulfide:acceptor oxidoreductase (MNXR56720_i), EC 1.8.99.1
   3 H2O + hydrogen sulfide + an oxidized electron acceptor <-> 6 H(+) + AH2 + HSO(3)(-)  (intracellular)
   Genes: MEPCIT_200 or MEPCIT_201 or MetaCyc_GHNJ_205_MONOMER or MetaCyc_GHNJ_206_MONOMER